KBase model GCF_000013365.1: Galactose metabolism
Organism: Rhodopseudomonas palustris HaA2
6 reactions and 5 genes.
The model file names no subsystems; reactions are grouped by the subsystem or pathway that their identifiers have in BiGG, VMH, KEGG or MetaCyc, so a group may be only a fragment of its pathway.

- ATP + D-Tagatose 6-phosphate ⇌ ADP + H+ + D-Tagatose 1,6-biphosphate in the cytosol. ATP:D-tagatose-6-phosphate 1-phosphotransferase (EC 2.7.1.11, 2.7.1.144, 2.7.1.56), encoded by RPB_RS02250.
- UDP-glucose ⇌ UDP-galactose in the cytosol. UDPglucose 4-epimerase (EC 5.1.3.2), encoded by RPB_RS08050 and RPB_RS07810 and RPB_RS05125.
- H2O + Stachyose → Galactose + Melitose in the cytosol. a-galactosidase (stachyose) (EC 3.2.1.22), encoded by RPB_RS02255.
- H2O + Melibiose ⇌ D-Glucose + Galactose in the cytosol. melibiose galactohydrolase (EC 3.2.1.22), encoded by RPB_RS02255.
- H2O + Melitose → Sucrose + Galactose in the cytosol. Raffinose galactohydrolase (EC 3.2.1.22), encoded by RPB_RS02255.
- H2O + Manninotriose → Galactose + Melibiose in the cytosol. rxn03838 (EC 3.2.1.22), encoded by RPB_RS02255.